AGORA2 Salmonella enterica subsp enterica serovar Agona str 29 O 08: Lipopolysaccharide biosynthesis
Organism: Salmonella enterica subsp enterica serovar Agona str 29 O 08
30 reactions and 31 genes.

reaction | equation | compartment | EC | gene rule | PMID
KDOPSr: 3-deoxy-D-manno-octulosonic-acid 8-phosphate synthease, reversible | D-Arabinose 5-phosphate + H2O + Phosphoenolpyruvate ⇌ 3-Deoxy-D-manno-octulosonate 8-phosphate + phosphate | cytosol | 2.5.1.55 | SA29_RS21995 or SA29_RS05805 | -
KDOPP: 3-deoxy-manno-octulosonate-8-phosphatase | H2O + 3-Deoxy-D-manno-octulosonate 8-phosphate → 3-Deoxy-D-manno-2-octulosonate + phosphate | cytosol | 3.1.3.45 | SA29_RS11565 | -
KDOCT2: 3-deoxy-manno-octulosonate cytidylyltransferase | CTP + 3-Deoxy-D-manno-2-octulosonate → CMP-3-deoxy-D-manno-octulosonate + Diphosphate | cytosol | 2.7.7.38 | (SA29_RS15050 or WP_000011576.1) or (SA29_RS25970 or WP_000922422.1) | -
CDOSKT: 3-deoxy-D-manno-octulosonic acid transferase | CMP-3-deoxy-D-manno-octulosonate + KDO-lipid IV(A) ⇌ CMP + H+ + KDO(2)-lipid IV(A) | cytosol | 2.4.99.13 | - | -
EDTXS1: Endotoxin Synthesis (lauroyl transferase) | Dodecanoyl-ACP (n-C12:0ACP) + KDO(2)-lipid IV(A) → acyl carrier protein + KDO(2)-lipid IV(A) with laurate | cytosol | 2.3.1.- | WP_000163972.1 or SA29_RS25090 or SA29_RS14385 or SA29_RS08375 | -
EDTXS2: Endotoxin Synthesis (myristoyl transferase) | KDO(2)-lipid IV(A) with laurate + Myristoyl-ACP (n-C14:0ACP) → acyl carrier protein + KDO(2)-lipid (A) | cytosol | 2.3.1.- | WP_000448398.1 | -
HEPT1: heptosyltransferase I (LPS core synthesis) | ADP-L-glycero-D-manno-heptose + KDO(2)-lipid (A) → ADP + H+ + heptosyl-kdo2-lipidA | cytosol | 2.4.1.- | SA29_RS26800 | -
HEPT2: heptosyltransferase II (LPS core synthesis) | ADP-L-glycero-D-manno-heptose + heptosyl-kdo2-lipidA → ADP + H+ + heptosyl-heptosyl-kdo2-lipidA | cytosol | 2.4.1.- | SA29_RS26795 | -
HEPK1: LPS heptose kinase I (LPS core synthesis) | ATP + heptosyl-heptosyl-kdo2-lipidA → ADP + H+ + phospho-heptosyl-heptosyl-kdo2-lipidA | cytosol | 2.7.1.166 | SA29_RS26840 | -
HEPT3: heptosyltransferase III (LPS core synthesis) | ADP-L-glycero-D-manno-heptose + phospho-heptosyl-heptosyl-kdo2-lipidA → ADP + H+ + heptosyl-phospho-heptosyl-heptosyl-kdo2-lipidA | cytosol | 2.4.1.- | SA29_RS26850 | -
HEPK2: LPS heptose kinase II (LPS core synthesis) | ATP + heptosyl-phospho-heptosyl-heptosyl-kdo2-lipidA → ADP + H+ + phospho-heptosyl-phospho-heptosyl-heptosyl-kdo2-lipidA | cytosol | 2.7.1.167 | SA29_RS26820 | -
MOAT3C: 3-deoxy-D-manno-octulosonic acid transferase III (LPS core biosynthesis) | CMP-3-deoxy-D-manno-octulosonate + phospho-heptosyl-phospho-heptosyl-heptosyl-kdo2-lipidA → CMP + H+ + kdo-phospho-heptosyl-phospho-heptosyl-heptosyl-kdo2-lipidA | cytosol | 2.4.99.12 | SA29_RS26815 | -
RHAT1: rhamnosyltransferase I (LPS core biosynthesis) | dTDP-L-rhamnose + kdo-phospho-heptosyl-phospho-heptosyl-heptosyl-kdo2-lipidA → dTDP + H+ + inner core oligosaccharide lipid A (E coli) | cytosol | 2.4.1.- | - | -
GLCTR1: glucosyltransferase I (LPS core synthesis) | inner core oligosaccharide lipid A (E coli) + UDPglucose → glucosyl-inner core oligosaccharide lipid A + H+ + UDP | cytosol | 2.4.1.- | SA29_RS26845 | -
GALT1: galactosyltransferase I (LPS core synthesis) | glucosyl-inner core oligosaccharide lipid A + UDPglucose → galactosyl-glucosyl-inner core oligosaccharide lipid A + H+ + UDP | cytosol | 2.4.1.- | SA29_RS26835 | -
GLCTR2: glucosyltransferase II (LPS core synthesis) | galactosyl-glucosyl-inner core oligosaccharide lipid A + UDPglucose → glucosyl-galactosyl-glucosyl-inner core oligosaccharide lipid A + H+ + UDP | cytosol | 2.4.1.- | - | -
GLCTR3: glucosyltransferase III (LPS core synthesis) | glucosyl-galactosyl-glucosyl-inner core oligosaccharide lipid A + UDPglucose → glucosyl-glucosyl-galactosyl-glucosyl-inner core oligosaccharide lipid A + H+ + UDP | cytosol | 2.4.1.- | - | -
HEPT4: heptosyltransferase IV (LPS core synthesis) | ADP-L-glycero-D-manno-heptose + glucosyl-glucosyl-galactosyl-glucosyl-inner core oligosaccharide lipid A → ADP + core oligosaccharide lipid A + H+ | cytosol | 2.4.1.56 | SA29_RS26810 | -
MOAT: 3-deoxy-D-manno-octulosonic acid transferase | CMP-3-deoxy-D-manno-octulosonate + 2,3,23-Tetrakis(beta-hydroxymyristoyl)-D-glucosaminyl-1,6-beta-D-glucosamine 1,4-bisphosphate → CMP + H+ + KDO-lipid IV(A) | cytosol | 2.4.99.12 | - | -
S7PIr: sedoheptulose 7-phosphate isomerase (reversible) | Sedoheptulose 7-phosphate ⇌ D-Glycero-D-manno-heptose 7-phosphate | cytosol | 5.3.1.- | - | -
GMHEPK: D-glycero-D-manno-heptose 7-phosphate kinase | ATP + D-Glycero-D-manno-heptose 7-phosphate → ADP + D-Glycero-D-manno-heptose 1,7-bisphosphate + H+ | cytosol | 2.7.1.167, 2.7.7.70 | - | -
GMHEPPA: D-glycero-D-manno-heptose 1,7-bisphosphate phosphatase | D-Glycero-D-manno-heptose 1,7-bisphosphate + H2O → D-Glycero-D-manno-heptose 1-phosphate + phosphate | cytosol | 3.1.3.82, 3.1.3.83 | SA29_RS25845 or WP_000830109.1 | -
GMHEPAT: D-glycero-D-manno-hepose 1-phosphate adenyltransferase | ATP + D-Glycero-D-manno-heptose 1-phosphate + H+ → ADP-D-glycero-D-manno-heptose + Diphosphate | cytosol | 2.7.1.167, 2.7.7.70 | - | -
AGMHE: ADP-D-glycero-D-manno-heptose epimerase | ADP-D-glycero-D-manno-heptose → ADP-L-glycero-D-manno-heptose | cytosol | 5.1.3.20 | SA29_RS26790 | -
TDPDRRr: dTDP-4-dehydrorhamnose reductase, reversible | dTDP-4-dehydro-6-deoxy-L-mannose(2-) + H+ + NADPH ⇌ dTDP-L-rhamnose + NADP+ | cytosol | 1.1.1.133 | SA29_RS10975 or SA29_RS10975 | -
UHGADA: UDP-3-O-acetylglucosamine deacetylase | H2O + UDP-3-O-(3-hydroxytetradecanoyl)-N-acetylglucosamine → Acetate + UDP-3-O-(3-hydroxytetradecanoyl)-D-glucosamine | cytosol | 3.5.1.108 | SA29_RS16760 or WP_000595487.1 | -
U23GAAT: UDP-3-O-(3-hydroxymyristoyl)glucosamine acyltransferase | (R)-3-Hydroxytetradecanoyl-[acyl-carrier protein] + UDP-3-O-(3-hydroxytetradecanoyl)-D-glucosamine → acyl carrier protein + H+ + UDP-2,3-bis(3-hydroxytetradecanoyl)glucosamine | cytosol | 2.3.1.191 | SA29_RS25950 | -
LPADSS: Lipid A disaccaride synthase | 2,3-Bis(3-hydroxytetradecanoyl)-beta-D-glucosaminyl 1-phosphate + UDP-2,3-bis(3-hydroxytetradecanoyl)glucosamine → H+ + Lipid A Disaccharide + UDP | cytosol | 2.4.1.182 | WP_000741214.1 or SA29_RS25935 | -
TDSK: Tetraacyldisaccharide 4kinase | ATP + Lipid A Disaccharide → ADP + H+ + 2,3,23-Tetrakis(beta-hydroxymyristoyl)-D-glucosaminyl-1,6-beta-D-glucosamine 1,4-bisphosphate | cytosol | 2.7.1.130 | - | -
USHD: UDP-sugar hydrolase | H2O + UDP-2,3-bis(3-hydroxytetradecanoyl)glucosamine → 2 H+ + 2,3-Bis(3-hydroxytetradecanoyl)-beta-D-glucosaminyl 1-phosphate + UMP | cytosol | 3.6.1.45 | SA29_RS17135 | -